Drug metabolism in Homo sapiens (part 3 of 4)
Subsystem of blankName (saracardoso/Metabolic_Models), a genome-scale metabolic model of Homo sapiens. It holds 572 reactions and 55 genes.

281. H2O2itr (MAR13002)
   H2O2 [endoplasmic reticulum] -> H2O2 [cytosol] Closed in the default model.

282. UDPRIBc (MAR13003)
   H2O + NAD+ + UDP-glucuronate -> CO2 + NADH + udp-ribose  (cytosol) Closed in the default model.

283. PAPSitr (MAR13005)
   PAPS [endoplasmic reticulum] -> PAPS [cytosol] Closed in the default model.

284. sulphation of acetaminophen in hepatocytes (MAR12468), EC 2.8.2.1
   PAPS + acetaminophen/paracetamol -> H+ + PAP + sulphate-conjugate-acetaminophen  (cytosol)
   Genes: SULT1A1
   Evidence: PMID 2088871, 11535246, 9194521, 11215692

285. efflux of acetaminophen-sulphate into hepatic vein (MAR12850)
   ATP [cytosol] + H2O [cytosol] + sulphate-conjugate-acetaminophen [cytosol] -> ADP [cytosol] + H+ [cytosol] + Pi [cytosol] + sulphate-conjugate-acetaminophen [extracellular]
   Genes: ABCC3 or ABCC4
   Evidence: PMID 17640958

286. conjugation of cyclosporine with sulphate for excretion in hepatocytes (MAR12552)
   PAPS + cyclosporine -> H+ + PAP + cyclosporine-sulphate  (cytosol)
   Evidence: PMID 8361996 Closed in the default model.

287. efflux of cyclosporine-sulphate into bile (MAR12553)
   ATP [cytosol] + H2O [cytosol] + cyclosporine-sulphate [cytosol] -> ADP [cytosol] + H+ [cytosol] + Pi [cytosol] + cyclosporine-sulphate [extracellular]
   Evidence: PMID 8361996, 8595701, 3276417, 1788988 Closed in the default model.

288. efflux of cyclosporine-sulphate into hepatic vein (MAR12554)
   cyclosporine-sulphate [cytosol] -> cyclosporine-sulphate [extracellular]
   Evidence: PMID 8361996, 8595701, 3276417, 1788988 Closed in the default model.

289. sulphation of thiomethyl-acetaminophen conjugate in hepatocytes (MAR12848)
   PAPS + thiomethyl-conjugate-acetaminophen -> H+ + PAP + sulphate-conjugate of thiomethyl-acetaminophen  (cytosol)
   Evidence: PMID 1026559 Closed in the default model.

290. efflux of sulphate-thiomethyl-acetaminophen conjugate into hepatic vein (MAR12849)
   ATP [cytosol] + H2O [cytosol] + sulphate-conjugate of thiomethyl-acetaminophen [cytosol] -> ADP [cytosol] + H+ [cytosol] + Pi [cytosol] + sulphate-conjugate of thiomethyl-acetaminophen [extracellular]
   Evidence: PMID 1026559, 11215692 Closed in the default model.

291. sulphation of thiomethyl-sulphoxide-conjugate of acetaminophen in hepatocytes (MAR12874)
   PAPS + thiomethyl-sulphoxide-conjugate-acetaminophen -> H+ + PAP + thiomethyl-sulphoxide-acetaminophen-sulphate  (cytosol)
   Evidence: PMID 1026559 Closed in the default model.

292. efflux of thiomethyl-sulphoxide-acetaminophen-sulphate into hepatic vein (MAR12875)
   ATP [cytosol] + H2O [cytosol] + thiomethyl-sulphoxide-acetaminophen-sulphate [cytosol] -> ADP [cytosol] + H+ [cytosol] + Pi [cytosol] + thiomethyl-sulphoxide-acetaminophen-sulphate [extracellular]
   Evidence: PMID 1026559, 11215692 Closed in the default model.

293. oxidation of tacrolimus in hepatocytes (MAR12308), EC 1.14.13.-, 1.14.14.1
   H+ + NADPH + O2 + Tacrolimus -> H2O + NADP+ + 12-HT or M-VI, 12-hydroxy tacrolimus  (endoplasmic reticulum)
   Genes: CYP3A5 or CYP3A4
   Evidence: PMID 16501005, 12190331, 7536652, 1382896, 17965516 Closed in the default model.

294. 12HTACRitr (MAR12876)
   12-HT or M-VI, 12-hydroxy tacrolimus [endoplasmic reticulum] -> 12-HT or M-VI, 12-hydroxy tacrolimus [cytosol] Closed in the default model.

295. efflux of 12-hydroxy tacrolimus into intestinal lumen by ABC transporter (MAR12309)
   ATP [cytosol] + H2O [cytosol] + 12-HT or M-VI, 12-hydroxy tacrolimus [cytosol] -> ADP [cytosol] + H+ [cytosol] + Pi [cytosol] + 12-HT or M-VI, 12-hydroxy tacrolimus [extracellular]
   Evidence: PMID 12190331 Closed in the default model.

296. exit of 12-hydroxy tacrolimus into portal blood (MAR12310)
   12-HT or M-VI, 12-hydroxy tacrolimus [cytosol] -> 12-HT or M-VI, 12-hydroxy tacrolimus [extracellular]
   Evidence: PMID 12676880, 8732283, 12676880 Closed in the default model.

297. demethylation of 13-O-desmethyl-tacrolimus to 13,31-O-Didesmethyl-tacrolimus in hepatocytes (MAR12311)
   H+ + SAH + 13-O-desmethyl tacrolimus, 13-DMT or M-I -> SAM + 13,31-O-Didesmethyl-tacrolimus  (endoplasmic reticulum)
   Evidence: PMID 12190331, 7536652, 17965516 Closed in the default model.

298. 13HTACRitr (MAR12877)
   13,31-O-Didesmethyl-tacrolimus [endoplasmic reticulum] -> 13,31-O-Didesmethyl-tacrolimus [cytosol] Closed in the default model.

299. efflux of 13,31-O-Didesmethyl-tacrolimus into bile (MAR12313)
   ATP [cytosol] + H2O [cytosol] + 13,31-O-Didesmethyl-tacrolimus [cytosol] -> ADP [cytosol] + H+ [cytosol] + Pi [cytosol] + 13,31-O-Didesmethyl-tacrolimus [extracellular]
   Evidence: PMID 10348790, 17965516, 12190331, 7534100 Closed in the default model.

300. exit of 13,31-O-Didesmethyl-tacrolimus into hepatic vein (MAR12314)
   13,31-O-Didesmethyl-tacrolimus [cytosol] -> 13,31-O-Didesmethyl-tacrolimus [extracellular]
   Evidence: PMID 10348790, 17965516, 12190331, 7534100 Closed in the default model.

301. demethylation of 31-O-desmethyl-tacrolimus to 13,31-O-Didesmethyl-tacrolimus in hepatocytes (MAR12312)
   H+ + SAH + 31-DMT or M-II, 31-O-desmethyl tacrolimus -> SAM + 13,31-O-Didesmethyl-tacrolimus  (endoplasmic reticulum)
   Evidence: PMID 12190331, 7536652, 17965516 Closed in the default model.

302. demthylation of tacrolimus to 13-O-desmethyl tacrolimus in hepatocytes (MAR12315)
   H+ + SAH + Tacrolimus -> SAM + 13-O-desmethyl tacrolimus, 13-DMT or M-I  (endoplasmic reticulum)
   Evidence: PMID 16501005, 12190331, 7536652, 1382896 Closed in the default model.

303. demthylation of 13-O-desmethyl tacrolimus to 13,15-O-didesmethyl tacrolimus in hepatocytes (MAR12322)
   H+ + SAH + 13-O-desmethyl tacrolimus, 13-DMT or M-I -> SAM + 13,15-O-didesmethyl tacrolimus  (endoplasmic reticulum)
   Evidence: PMID 16501005, 12190331, 7536652, 1382896 Closed in the default model.

304. 1513TACRitr (MAR12879)
   13,15-O-didesmethyl tacrolimus [endoplasmic reticulum] -> 13,15-O-didesmethyl tacrolimus [cytosol] Closed in the default model.

305. efflux of 13,15-O-didesmethyl tacrolimus into intestinal lumen by ABC transporter (MAR12323)
   ATP [cytosol] + H2O [cytosol] + 13,15-O-didesmethyl tacrolimus [cytosol] -> ADP [cytosol] + H+ [cytosol] + Pi [cytosol] + 13,15-O-didesmethyl tacrolimus [extracellular]
   Evidence: PMID 12190331 Closed in the default model.

306. exit of 13,15-O-didesmethyl tacrolimus into portal blood (MAR12324)
   13,15-O-didesmethyl tacrolimus [cytosol] -> 13,15-O-didesmethyl tacrolimus [extracellular]
   Evidence: PMID 12676880, 8732283, 12676880 Closed in the default model.

307. 13DMTitr (MAR13007)
   13-O-desmethyl tacrolimus, 13-DMT or M-I [endoplasmic reticulum] -> 13-O-desmethyl tacrolimus, 13-DMT or M-I [cytosol] Closed in the default model.

308. efflux of 13-O-desmethyl tacrolimus into intestinal lumen by ABC transporter (MAR12316)
   ATP [cytosol] + H2O [cytosol] + 13-O-desmethyl tacrolimus, 13-DMT or M-I [cytosol] -> ADP [cytosol] + H+ [cytosol] + Pi [cytosol] + 13-O-desmethyl tacrolimus, 13-DMT or M-I [extracellular]
   Evidence: PMID 12190331 Closed in the default model.

309. exit of 13-O-desmethyl tacrolimus into portal blood (MAR12317)
   13-O-desmethyl tacrolimus, 13-DMT or M-I [cytosol] -> 13-O-desmethyl tacrolimus, 13-DMT or M-I [extracellular]
   Evidence: PMID 12676880, 8732283, 12676880 Closed in the default model.

310. oxidation of 4-OH-midazolam to 1,4-Dihydroxy-midazolam in hepatocytes (MAR12318), EC 1.14.13.-, 1.14.14.1
   H+ + NADPH + O2 + 4-OH-midazolam -> H2O + NADP+ + 1,4-Dihydroxy-midazolam  (endoplasmic reticulum)
   Genes: CYP3A5 or CYP3A4
   Evidence: PMID 8689807, 3196361, 8185679, 18256203, 17635335 Closed in the default model.

311. 14HMDZitr (MAR12878)
   1,4-Dihydroxy-midazolam [endoplasmic reticulum] -> 1,4-Dihydroxy-midazolam [cytosol] Closed in the default model.

312. efflux of 1,4-Dihydroxy-midazolam into hepatic vein (MAR12320)
   1,4-Dihydroxy-midazolam [cytosol] -> 1,4-Dihydroxy-midazolam [extracellular]
   Evidence: PMID 18256203, 7199324 Closed in the default model.

313. oxidation of 1-OH-midazolam to 1,4-Dihydroxy-midazolam in hepatocytes (MAR12319), EC 1.14.13.-, 1.14.14.1
   H+ + NADPH + O2 + 1'-OH-midazolam -> H2O + NADP+ + 1,4-Dihydroxy-midazolam  (endoplasmic reticulum)
   Genes: CYP3A5 or CYP3A4
   Evidence: PMID 8689807, 3196361, 8185679, 18256203, 17635335 Closed in the default model.

314. demthylation of 15-O-desmethyl tacrolimus to 13,15-O-didesmethyl tacrolimus in hepatocytes (MAR12321)
   H+ + SAH + 15-DMT or M-III, 15-O-desmethyl tacrolimus -> SAM + 13,15-O-didesmethyl tacrolimus  (endoplasmic reticulum)
   Evidence: PMID 12190331, 7536652, 17965516 Closed in the default model.

315. demethylation of 15-O-desmethyl tacrolimus to 15, 31-O-Didesmethyl-tacrolimus in hepatocytes (MAR12325)
   H+ + SAH + 15-DMT or M-III, 15-O-desmethyl tacrolimus -> SAM + 15,31-O-Didesmethyl-tacrolimus  (endoplasmic reticulum)
   Evidence: PMID 12190331, 7536652, 17965516 Closed in the default model.

316. 1531TACRitr (MAR12880)
   15,31-O-Didesmethyl-tacrolimus [endoplasmic reticulum] -> 15,31-O-Didesmethyl-tacrolimus [cytosol] Closed in the default model.

317. efflux of 15, 31-O-Didesmethyl-tacrolimus into bile (MAR12326)
   ATP [cytosol] + H2O [cytosol] + 15,31-O-Didesmethyl-tacrolimus [cytosol] -> ADP [cytosol] + H+ [cytosol] + Pi [cytosol] + 15,31-O-Didesmethyl-tacrolimus [extracellular]
   Evidence: PMID 10348790, 17965516, 12190331, 7534100 Closed in the default model.

318. exit of 15, 31-O-Didesmethyl-tacrolimus into hepatic vein (MAR12327)
   15,31-O-Didesmethyl-tacrolimus [cytosol] -> 15,31-O-Didesmethyl-tacrolimus [extracellular]
   Evidence: PMID 10348790, 17965516, 12190331, 7534100 Closed in the default model.

319. demethylation of 31-O-desmethyl tacrolimus to 15, 31-O-Didesmethyl-tacrolimus in hepatocytes (MAR12328)
   H+ + SAH + 31-DMT or M-II, 31-O-desmethyl tacrolimus -> SAM + 15,31-O-Didesmethyl-tacrolimus  (endoplasmic reticulum)
   Evidence: PMID 12190331, 7536652, 17965516 Closed in the default model.

320. demethylation of tacrolimus to 15-O-desmethyl tacrolimus in hepatocytes (MAR12329)
   H+ + SAH + Tacrolimus -> SAM + 15-DMT or M-III, 15-O-desmethyl tacrolimus  (endoplasmic reticulum)
   Evidence: PMID 16501005, 12190331, 7536652, 1382896 Closed in the default model.

321. 15DMTitr (MAR13008)
   15-DMT or M-III, 15-O-desmethyl tacrolimus [endoplasmic reticulum] -> 15-DMT or M-III, 15-O-desmethyl tacrolimus [cytosol] Closed in the default model.

322. efflux of 15-O-desmethyl tacrolimus into intestinal lumen by ABC transporter (MAR12330)
   ATP [cytosol] + H2O [cytosol] + 15-DMT or M-III, 15-O-desmethyl tacrolimus [cytosol] -> ADP [cytosol] + H+ [cytosol] + Pi [cytosol] + 15-DMT or M-III, 15-O-desmethyl tacrolimus [extracellular]
   Evidence: PMID 12190331 Closed in the default model.

323. exit of 15-O-desmethyl tacrolimus into portal blood (MAR12331)
   15-DMT or M-III, 15-O-desmethyl tacrolimus [cytosol] -> 15-DMT or M-III, 15-O-desmethyl tacrolimus [extracellular]
   Evidence: PMID 12676880, 8732283, 12676880 Closed in the default model.

324. glucuronidation of 1-OH-midazolam in enterocytes (MAR12335)
   UDP-glucuronate + 1'-OH-midazolam -> H+ + UDP + 1'-OH-midazolam-glucuronide  (endoplasmic reticulum)
   Genes: UGT2B4 or UGT2B7 or UGT1A4
   Evidence: PMID 17998299 Closed in the default model.

325. 1HMDGLUCitr (MAR12883)
   1'-OH-midazolam-glucuronide [endoplasmic reticulum] -> 1'-OH-midazolam-glucuronide [cytosol] Closed in the default model.

326. oxidation of midazolam to 1-OH-midazolam in hepatocytes (MAR12337), EC 1.14.13.-, 1.14.14.1
   H+ + NADPH + O2 + Midazolam -> H2O + NADP+ + 1'-OH-midazolam  (endoplasmic reticulum)
   Genes: CYP3A5 or CYP3A4
   Evidence: PMID 8689807, 3196361, 8185679, 18256203, 17635335 Closed in the default model.

327. 1OHMDZitr (MAR12997)
   1'-OH-midazolam [endoplasmic reticulum] -> 1'-OH-midazolam [cytosol] Closed in the default model.

328. efflux of 1-OH-midazolam into portal blood (MAR12338)
   1'-OH-midazolam [cytosol] -> 1'-OH-midazolam [extracellular]
   Evidence: PMID 17498391 Closed in the default model.

329. demethylation of tacrolimus to 31-O-desmethyl tacrolimus in hepatocytes (MAR12357)
   H+ + SAH + Tacrolimus -> SAM + 31-DMT or M-II, 31-O-desmethyl tacrolimus  (endoplasmic reticulum)
   Evidence: PMID 16501005, 12190331, 7536652, 1382896 Closed in the default model.

330. 31DMTitr (MAR13011)
   31-DMT or M-II, 31-O-desmethyl tacrolimus [endoplasmic reticulum] -> 31-DMT or M-II, 31-O-desmethyl tacrolimus [cytosol] Closed in the default model.

331. efflux of 31-O-desmethyl tacrolimus into intestinal lumen by ABC transporter (MAR12358)
   ATP [cytosol] + H2O [cytosol] + 31-DMT or M-II, 31-O-desmethyl tacrolimus [cytosol] -> ADP [cytosol] + H+ [cytosol] + Pi [cytosol] + 31-DMT or M-II, 31-O-desmethyl tacrolimus [extracellular]
   Evidence: PMID 12190331 Closed in the default model.

332. exit of 31-O-desmethyl tacrolimus into portal blood (MAR12359)
   31-DMT or M-II, 31-O-desmethyl tacrolimus [cytosol] -> 31-DMT or M-II, 31-O-desmethyl tacrolimus [extracellular]
   Evidence: PMID 12676880, 8732283, 12676880 Closed in the default model.

333. conversion of 3-hydroxy-lovastatin lactone to acid form (MAR12369), EC 3.1.1.2
   H2O + 3''-hydroxy-lovastatin lactone form -> H+ + 3''-hydroxy-lovastatin acid form  (cytosol)
   Genes: PON3
   Evidence: PMID 1929403 Closed in the default model.

334. release of 3-hydroxy-lovastatin acid form into bile (MAR12370)
   ATP [cytosol] + H2O [cytosol] + 3''-hydroxy-lovastatin acid form [cytosol] -> ADP [cytosol] + H+ [cytosol] + Pi [cytosol] + 3''-hydroxy-lovastatin acid form [extracellular]
   Evidence: PMID 1929403 Closed in the default model.

335. oxidation of acetaminophen to 3-OH-acetaminophen in hepatocytes (MAR12387), EC 1.14.13.-
   H+ + NADPH + O2 + acetaminophen/paracetamol -> H2O + NADP+ + 3-hydroxy-acetaminophen  (endoplasmic reticulum)
   Genes: CYP2E1 or CYP2A6
   Evidence: PMID 11095574 Closed in the default model.

336. excretion of 4-beta-OH-gliclazide into bile (MAR12389)
   ATP [cytosol] + H2O [cytosol] + 4-beta-OH-gliclazide [cytosol] -> ADP [cytosol] + H+ [cytosol] + Pi [cytosol] + 4-beta-OH-gliclazide [extracellular]
   Evidence: PMID 1794262 Closed in the default model.

337. oxidation of gliclazide to 4-beta-OH-gliclazide in hepatocytes (MAR12390)
   H+ + NADPH + O2 + Gliclazide -> H2O + NADP+ + 4-beta-OH-gliclazide  (endoplasmic reticulum)
   Evidence: PMID 18204476, 1794262, 17517049, 8825191, 3984386 Closed in the default model.

338. 4BHGLZitr (MAR12903)
   4-beta-OH-gliclazide [endoplasmic reticulum] -> 4-beta-OH-gliclazide [cytosol] Closed in the default model.

339. excretion of 4-beta-OH-gliclazide into hepatic vein (MAR12391)
   4-beta-OH-gliclazide [cytosol] -> 4-beta-OH-gliclazide [extracellular]
   Evidence: PMID 8825191 Closed in the default model.

340. efflux of 4-OH-midazolam-glucuronide into hepatic vein (MAR12402)
   4-OH-midazolam-glucuronide [cytosol] -> 4-OH-midazolam-glucuronide [extracellular]
   Evidence: PMID 18256203, 7199324 Closed in the default model.

341. glucuronidation of 4-OH-midazolam in enterocytes (MAR12403)
   UDP-glucuronate + 4-OH-midazolam -> H+ + UDP + 4-OH-midazolam-glucuronide  (endoplasmic reticulum)
   Genes: UGT2B4 or UGT2B7 or UGT1A4
   Evidence: PMID 8689807, 3196361, 8185679, 18256203, 17998299 Closed in the default model.

342. 4HMDGLUCitr (MAR12906)
   4-OH-midazolam-glucuronide [endoplasmic reticulum] -> 4-OH-midazolam-glucuronide [cytosol] Closed in the default model.

343. oxidation of midazolam to 4-OH-midazolam in hepatocytes (MAR12404), EC 1.14.13.-, 1.14.14.1
   H+ + NADPH + O2 + Midazolam -> H2O + NADP+ + 4-OH-midazolam  (endoplasmic reticulum)
   Genes: CYP3A5 or CYP3A4
   Evidence: PMID 8689807, 3196361, 8185679, 18256203, 17635335 Closed in the default model.

344. 4OHMDZitr (MAR12907)
   4-OH-midazolam [endoplasmic reticulum] -> 4-OH-midazolam [cytosol] Closed in the default model.

345. efflux of 4-OH-midazolam into hepatic vein (MAR12405)
   4-OH-midazolam [cytosol] -> 4-OH-midazolam [extracellular]
   Evidence: PMID 18256203, 7199324 Closed in the default model.

346. glucuronidation of 5-hydroxy-fluvastatin (MAR12412)
   UDP-glucuronate + 5-hydroxy-fluvastatin -> H+ + UDP + 5-hydroxy-fluvastatin-glucuronide  (endoplasmic reticulum)
   Evidence: PMID 8104114 Closed in the default model.

347. oxidation of fluvastatin to 5-hydroxy-fluvastatin in hepatocytes (MAR12414), EC 1.14.13.-, 1.14.14.1
   H+ + NADPH + O2 + fluvastatin -> H2O + NADP+ + 5-hydroxy-fluvastatin  (endoplasmic reticulum)
   Genes: CYP2D6 or CYP2C9 or CYP2C8 or CYP3A4
   Evidence: PMID 10064574, 11368292, 8104114, 9804052 Closed in the default model.

348. glucuronidation of 6-hydroxy-fluvastatin (MAR12444)
   UDP-glucuronate + 5-hydroxy-fluvastatin -> H+ + UDP + 6-hydroxy-fluvastatin-glucuronide  (endoplasmic reticulum)
   Evidence: PMID 8104114 Closed in the default model.

349. 5OHFVSitr (MAR12910)
   5-hydroxy-fluvastatin [endoplasmic reticulum] -> 5-hydroxy-fluvastatin [cytosol] Closed in the default model.

350. efflux of 5-hydroxy-fluvastatin into bile for excretion into faeces (MAR12415)
   ATP [cytosol] + H2O [cytosol] + 5-hydroxy-fluvastatin [cytosol] -> ADP [cytosol] + H+ [cytosol] + Pi [cytosol] + 5-hydroxy-fluvastatin [extracellular] Closed in the default model.

351. excretion of 6-alpha-OH-gliclazide into bile (MAR12416)
   ATP [cytosol] + H2O [cytosol] + 6-alpha-OH-gliclazide [cytosol] -> ADP [cytosol] + H+ [cytosol] + Pi [cytosol] + 6-alpha-OH-gliclazide [extracellular]
   Evidence: PMID 1794262 Closed in the default model.

352. oxidation of gliclazide to 6-alpha-OH-gliclazide in hepatocytes (MAR12417)
   H+ + NADPH + O2 + Gliclazide -> H2O + NADP+ + 6-alpha-OH-gliclazide  (endoplasmic reticulum)
   Evidence: PMID 18204476, 1794262, 17517049, 8825191, 3984386 Closed in the default model.

353. 6AHGLZitr (MAR12912)
   6-alpha-OH-gliclazide [endoplasmic reticulum] -> 6-alpha-OH-gliclazide [cytosol] Closed in the default model.

354. excretion of 6-alpha-OH-gliclazide into hepatic vein (MAR12418)
   6-alpha-OH-gliclazide [cytosol] -> 6-alpha-OH-gliclazide [extracellular]
   Evidence: PMID 8825191 Closed in the default model.

355. excretion of 6-beta-OH-gliclazide into bile (MAR12419)
   ATP [cytosol] + H2O [cytosol] + 6-beta-OH-gliclazide [cytosol] -> ADP [cytosol] + H+ [cytosol] + Pi [cytosol] + 6-beta-OH-gliclazide [extracellular]
   Evidence: PMID 1794262 Closed in the default model.

356. excretion of 6-beta-OH-gliclazide-glucuronide into bile (MAR12420)
   ATP [cytosol] + H2O [cytosol] + 6-beta-OH-gliclazide-glucuronide [cytosol] -> ADP [cytosol] + H+ [cytosol] + Pi [cytosol] + 6-beta-OH-gliclazide-glucuronide [extracellular]
   Evidence: PMID 1794262 Closed in the default model.

357. glucuronidation of 6-beta-OH-gliclazide-glucuronide in hepatocytes (MAR12421)
   UDP-glucuronate + 6-beta-OH-gliclazide -> H+ + UDP + 6-beta-OH-gliclazide-glucuronide  (endoplasmic reticulum)
   Evidence: PMID 3984386 Closed in the default model.

358. 6BHGLZGLCitr (MAR12913)
   6-beta-OH-gliclazide-glucuronide [endoplasmic reticulum] -> 6-beta-OH-gliclazide-glucuronide [cytosol] Closed in the default model.

359. excretion of 6-beta-OH-gliclazide-glucuronide into hepatic vein (MAR12422)
   6-beta-OH-gliclazide-glucuronide [cytosol] -> 6-beta-OH-gliclazide-glucuronide [extracellular]
   Evidence: PMID 8825191 Closed in the default model.

360. oxidation of gliclazide to 6-beta-OH-gliclazide in hepatocytes (MAR12423), EC 1.14.13.-, 1.14.14.1
   H+ + NADPH + O2 + Gliclazide -> H2O + NADP+ + 6-beta-OH-gliclazide  (endoplasmic reticulum)
   Genes: CYP2D6 or CYP2C9 or CYP2C8 or CYP2C19
   Evidence: PMID 18204476, 1794262, 17517049, 8825191, 3984386 Closed in the default model.

361. 6BHGLZitr (MAR13013)
   6-beta-OH-gliclazide [endoplasmic reticulum] -> 6-beta-OH-gliclazide [cytosol] Closed in the default model.

362. excretion of 6-beta-OH-gliclazide into hepatic vein (MAR12424)
   6-beta-OH-gliclazide [cytosol] -> 6-beta-OH-gliclazide [extracellular]
   Evidence: PMID 8825191 Closed in the default model.

363. oxidation of fluvastatin to 6-hydroxy-fluvastatin in hepatocytes (MAR12446), EC 1.14.13.-
   H+ + NADPH + O2 + fluvastatin -> H2O + NADP+ + 6-hydroxy-fluvastatin  (endoplasmic reticulum)
   Genes: CYP2C9
   Evidence: PMID 10064574, 11368292, 8104114, 9804052 Closed in the default model.

364. excretion of 7-alpha-OH-gliclazide into bile (MAR12448)
   ATP [cytosol] + H2O [cytosol] + 7-alpha-OH-gliclazide [cytosol] -> ADP [cytosol] + H+ [cytosol] + Pi [cytosol] + 7-alpha-OH-gliclazide [extracellular]
   Evidence: PMID 1794262 Closed in the default model.

365. oxidation of gliclazide to 7-alpha-OH-gliclazide in hepatocytes (MAR12449)
   H+ + NADPH + O2 + Gliclazide -> H2O + NADP+ + 7-alpha-OH-gliclazide  (endoplasmic reticulum)
   Evidence: PMID 18204476, 1794262, 17517049, 8825191, 3984386 Closed in the default model.

366. 7AHGLZitr (MAR12923)
   7-alpha-OH-gliclazide [endoplasmic reticulum] -> 7-alpha-OH-gliclazide [cytosol] Closed in the default model.

367. excretion of 7-alpha-OH-gliclazide into hepatic vein (MAR12450)
   7-alpha-OH-gliclazide [cytosol] -> 7-alpha-OH-gliclazide [extracellular]
   Evidence: PMID 8825191 Closed in the default model.

368. excretion of 7-beta-OH-gliclazide into bile (MAR12451)
   ATP [cytosol] + H2O [cytosol] + 7-beta-OH-gliclazide [cytosol] -> ADP [cytosol] + H+ [cytosol] + Pi [cytosol] + 7-beta-OH-gliclazide [extracellular]
   Evidence: PMID 1794262 Closed in the default model.

369. excretion of 7-beta-OH-gliclazide-glucuronide into bile (MAR12452)
   ATP [cytosol] + H2O [cytosol] + 7-beta-OH-gliclazide-glucuronide [cytosol] -> ADP [cytosol] + H+ [cytosol] + Pi [cytosol] + 7-beta-OH-gliclazide-glucuronide [extracellular]
   Evidence: PMID 1794262 Closed in the default model.

370. glucuronidation of 7-beta-OH-gliclazide-glucuronide in hepatocytes (MAR12453)
   UDP-glucuronate + 7-beta-OH-gliclazide -> H+ + UDP + 7-beta-OH-gliclazide-glucuronide  (endoplasmic reticulum)
   Evidence: PMID 3984386 Closed in the default model.

371. 7BHGLZGLCitr (MAR12924)
   7-beta-OH-gliclazide-glucuronide [endoplasmic reticulum] -> 7-beta-OH-gliclazide-glucuronide [cytosol] Closed in the default model.

372. excretion of 7-beta-OH-gliclazide-glucuronide into hepatic vein (MAR12454)
   7-beta-OH-gliclazide-glucuronide [cytosol] -> 7-beta-OH-gliclazide-glucuronide [extracellular]
   Evidence: PMID 8825191 Closed in the default model.

373. oxidation of gliclazide to 7-beta-OH-gliclazide in hepatocytes (MAR12455), EC 1.14.13.-, 1.14.14.1
   H+ + NADPH + O2 + Gliclazide -> H2O + NADP+ + 7-beta-OH-gliclazide  (endoplasmic reticulum)
   Genes: CYP2C9 or CYP2C8 or CYP2C19
   Evidence: PMID 18204476, 1794262, 17517049, 8825191, 3984386 Closed in the default model.

374. 7BHGLZitr (MAR13014)
   7-beta-OH-gliclazide [endoplasmic reticulum] -> 7-beta-OH-gliclazide [cytosol] Closed in the default model.

375. excretion of 7-beta-OH-gliclazide into hepatic vein (MAR12456)
   7-beta-OH-gliclazide [cytosol] -> 7-beta-OH-gliclazide [extracellular]
   Evidence: PMID 8825191 Closed in the default model.

376. efflux of acetaminophen by P-gp from the enterocytes into lumen (MAR12461), EC 3.6.3.44
   ATP [cytosol] + H2O [cytosol] + acetaminophen/paracetamol [cytosol] -> ADP [cytosol] + H+ [cytosol] + Pi [cytosol] + acetaminophen/paracetamol [extracellular]
   Genes: ABCB1
   Evidence: PMID 16930294, 20955690

377. uptake of acetaminophen by enterocytes (MAR12469)
   acetaminophen/paracetamol [extracellular] -> acetaminophen/paracetamol [cytosol]
   Evidence: PMID 8165189, 34689 Closed in the default model.

378. ACMPitr (MAR12926)
   acetaminophen/paracetamol [cytosol] -> acetaminophen/paracetamol [endoplasmic reticulum] Closed in the default model.

379. glucuronidation of acetaminophen in hepatocytes (MAR12462), EC 2.4.1.17
   UDP-glucuronate + acetaminophen/paracetamol -> H+ + UDP + Acetaminophen glucuronide  (endoplasmic reticulum)
   Genes: UGT1A6 or UGT1A9 or UGT1A1
   Evidence: PMID 11714888, 11215692 Closed in the default model.

380. ACMPGLUitr (MAR12927)
   Acetaminophen glucuronide [endoplasmic reticulum] -> Acetaminophen glucuronide [cytosol] Closed in the default model.

381. efflux of acetaminophen-glucuronide-conjugate from enterocytes into portal blood (MAR12466)
   ATP [cytosol] + H2O [cytosol] + Acetaminophen glucuronide [cytosol] -> ADP [cytosol] + H+ [cytosol] + Pi [cytosol] + Acetaminophen glucuronide [extracellular]
   Genes: ABCC3

382. uptake of acetaminophen-glucuronide-conjugate by the hepatocytes (MAR12467)
   ATP [cytosol] + H2O [cytosol] + Acetaminophen glucuronide [extracellular] -> ADP [cytosol] + H+ [cytosol] + Pi [cytosol] + Acetaminophen glucuronide [cytosol]
   Genes: ABCC3

383. NAPQIhr (MAR13001)
   H+ + NADPH + O2 + acetaminophen/paracetamol -> 2 H2O + NADP+ + NAPQI  (endoplasmic reticulum) Closed in the default model.

384. TMACMPhr (MAR12996)
   5 H+ + 6 NADPH + O2 + SAM + NAPQI + PAPS -> 5 H2O + 6 NADP+ + SAH + thiomethyl-conjugate-acetaminophen + PAP  (endoplasmic reticulum) Closed in the default model.

385. PAPitr (MAR13006)
   PAP [endoplasmic reticulum] -> PAP [cytosol] Closed in the default model.

386. glucuronidation of thiomethyl-acetaminophen conjugate in hepatocytes (MAR12732)
   UDP-glucuronate + thiomethyl-conjugate-acetaminophen -> H+ + UDP + glucuronide-thiomethyl-acetaminophen conjugate  (endoplasmic reticulum)
   Evidence: PMID 1026559 Closed in the default model.

387. formation of thiomethyl-sulphoxide-conjugate of acetaminophen in hepatocytes (MAR12856)
   H+ + NADPH + O2 + thiomethyl-conjugate-acetaminophen -> H2O + NADP+ + thiomethyl-sulphoxide-conjugate-acetaminophen  (endoplasmic reticulum)
   Evidence: PMID 11215692 Closed in the default model.

388. glucuronidation of thiomethyl-sulphoxide-conjugate of acetaminophen in hepatocytes (MAR12873)
   UDP-glucuronate + thiomethyl-sulphoxide-conjugate-acetaminophen -> H+ + UDP + thiomethyl-sulphoxide-acetaminophen-glucuronide  (endoplasmic reticulum)
   Evidence: PMID 1026559 Closed in the default model.

389. THSACMPitr (MAR12983)
   thiomethyl-sulphoxide-conjugate-acetaminophen [endoplasmic reticulum] -> thiomethyl-sulphoxide-conjugate-acetaminophen [cytosol] Closed in the default model.

390. TMACMPitr (MAR12985)
   thiomethyl-conjugate-acetaminophen [endoplasmic reticulum] -> thiomethyl-conjugate-acetaminophen [cytosol] Closed in the default model.

391. uptake of acetaminophen by the hepatocytes (MAR12470)
   ATP [cytosol] + H2O [cytosol] + acetaminophen/paracetamol [extracellular] -> ADP [cytosol] + H+ [cytosol] + Pi [cytosol] + acetaminophen/paracetamol [cytosol]
   Genes: ABCC3

392. uptake of acetaminophen-glutathione-conjugate into the enterocytes (MAR12463)
   acetaminophen-glutathione-conjugate [extracellular] -> acetaminophen-glutathione-conjugate [cytosol]
   Evidence: PMID 533560 Closed in the default model.

393. efflux of acetaminophen-glutathione-conjugate from enterocytes into portal blood (MAR12464)
   ATP [cytosol] + H2O [cytosol] + acetaminophen-glutathione-conjugate [cytosol] -> ADP [cytosol] + H+ [cytosol] + Pi [cytosol] + acetaminophen-glutathione-conjugate [extracellular]
   Genes: ABCC3

394. uptake of acetaminophen-glutathione-conjugate by the hepatocytes (MAR12465)
   ATP [cytosol] + H2O [cytosol] + acetaminophen-glutathione-conjugate [extracellular] -> ADP [cytosol] + H+ [cytosol] + Pi [cytosol] + acetaminophen-glutathione-conjugate [cytosol]
   Genes: ABCC3

395. ACMPGLUTitr (MAR13000)
   acetaminophen-glutathione-conjugate [cytosol] -> acetaminophen-glutathione-conjugate [endoplasmic reticulum] Closed in the default model.

396. ACMPGLUTTRsc (MAR12993)
   acetaminophen-glutathione-conjugate -> glutamate + cysteine-conjugate-acetaminophen + glycine  (endoplasmic reticulum) Closed in the default model.

397. GLYitr (MAR13004)
   glycine [endoplasmic reticulum] -> glycine [cytosol] Closed in the default model.

398. CYSACMPitr (MAR12998)
   cysteine-conjugate-acetaminophen [endoplasmic reticulum] -> cysteine-conjugate-acetaminophen [cytosol] Closed in the default model.

399. acetylation of cysteine-conjugate-acetaminophen in hepatocytes (MAR12559)
   acetyl-CoA + cysteine-conjugate-acetaminophen -> CoA + H+ + acetaminophen-mercapturate-conjugate/N-acetyl-cysteine-acetaminophen  (cytosol)
   Evidence: PMID 11215692 Closed in the default model.

400. efflux of acetaminophen-mercapturate-conjugate from enterocytes into portal blood (MAR12787)
   ATP [cytosol] + H2O [cytosol] + acetaminophen-mercapturate-conjugate/N-acetyl-cysteine-acetaminophen [cytosol] -> ADP [cytosol] + H+ [cytosol] + Pi [cytosol] + acetaminophen-mercapturate-conjugate/N-acetyl-cysteine-acetaminophen [extracellular]
   Genes: ABCC3

401. uptake of acetaminophen-mercapturate-conjugate by the hepatocytes (MAR12788)
   ATP [cytosol] + H2O [cytosol] + acetaminophen-mercapturate-conjugate/N-acetyl-cysteine-acetaminophen [extracellular] -> ADP [cytosol] + H+ [cytosol] + Pi [cytosol] + acetaminophen-mercapturate-conjugate/N-acetyl-cysteine-acetaminophen [cytosol]
   Genes: ABCC3

402. efflux of cysteine-conjugate-acetaminophen into hepatic vein (MAR12560)
   ATP [cytosol] + H2O [cytosol] + cysteine-conjugate-acetaminophen [cytosol] -> ADP [cytosol] + H+ [cytosol] + Pi [cytosol] + cysteine-conjugate-acetaminophen [extracellular]
   Evidence: PMID 1026559, 11215692 Closed in the default model.

403. alternative pathway for formation of AM19 from AM1 in hepatocytes (MAR12474), EC 1.14.13.-, 1.14.14.1
   H+ + NADPH + O2 + AM1 (cyclosporine) -> H2O + NADP+ + AM19 (cyclosporine)  (endoplasmic reticulum)
   Genes: CYP3A5 or CYP3A4
   Evidence: PMID 8595701 Closed in the default model.

404. AM19CSitr (MAR12928)
   AM19 (cyclosporine) [endoplasmic reticulum] -> AM19 (cyclosporine) [cytosol] Closed in the default model.

405. efflux of AM19-cyclosporine into bile (MAR12476)
   ATP [cytosol] + H2O [cytosol] + AM19 (cyclosporine) [cytosol] -> ADP [cytosol] + H+ [cytosol] + Pi [cytosol] + AM19 (cyclosporine) [extracellular]
   Evidence: PMID 8361996, 8595701, 3276417, 1788988 Closed in the default model.

406. efflux of AM19-cyclosporine into hepatic vein (MAR12524)
   AM19 (cyclosporine) [cytosol] -> AM19 (cyclosporine) [extracellular]
   Evidence: PMID 8361996, 8595701, 3276417, 1788988 Closed in the default model.

407. oxidation of AM9 to AM19 (cyclosporine) in hepatocytes (MAR12475)
   H+ + NADPH + O2 + AM9 (cyclosporine) -> H2O + NADP+ + AM19 (cyclosporine)  (endoplasmic reticulum)
   Evidence: PMID 8361996, 2568911, 10503812 Closed in the default model.

408. demethylation of AM1A to AM1A4N in hepatocytes (MAR12477)
   H+ + SAH + AM1A (cyclosporine) -> SAM + AM1A4N (cyclosporine)  (cytosol)
   Evidence: PMID 8361996, 2568911, 10503812 Closed in the default model.

409. efflux of AM1A4N-cyclosporine into bile (MAR12478)
   ATP [cytosol] + H2O [cytosol] + AM1A4N (cyclosporine) [cytosol] -> ADP [cytosol] + H+ [cytosol] + Pi [cytosol] + AM1A4N (cyclosporine) [extracellular]
   Evidence: PMID 1788988, 8361996, 8595701, 3276417 Closed in the default model.

410. oxidation of AM1c to AM1Ac in hepatocytes (alternative mechanism) (MAR12479)
   O2 + AM1c (cyclosporine) -> H+ + H2O + AM1Ac (cyclosporine)  (endoplasmic reticulum)
   Evidence: PMID 8595701, 8361996 Closed in the default model.

411. formation of AM1A-cyclosporine in hepatocytes (MAR12481)
   NADPH + O2 + AM1AL (cyclosporine) -> H2O + NADP+ + AM1A (cyclosporine)  (endoplasmic reticulum)
   Evidence: PMID 8361996, 2568911, 10503812 Closed in the default model.

412. AM1ACSitr (MAR12930)
   AM1A (cyclosporine) [endoplasmic reticulum] -> AM1A (cyclosporine) [cytosol] Closed in the default model.

413. efflux of AM1A-cyclosporine into bile (MAR12482)
   ATP [cytosol] + H2O [cytosol] + AM1A (cyclosporine) [cytosol] -> ADP [cytosol] + H+ [cytosol] + Pi [cytosol] + AM1A (cyclosporine) [extracellular]
   Evidence: PMID 8361996, 8595701, 3276417, 1788988 Closed in the default model.

414. efflux of AM1A (cyclosporine) into portal blood (MAR12483)
   AM1A (cyclosporine) [cytosol] -> AM1A (cyclosporine) [extracellular]
   Evidence: PMID 8849485, 1389941, 8361996, 8595701 Closed in the default model.

415. formation of AM1AL-cyclosporine in hepatocytes (MAR12484)
   NADP+ + AM1 (cyclosporine) -> H+ + NADPH + AM1AL (cyclosporine)  (cytosol)
   Evidence: PMID 8361996, 2568911, 10503812 Closed in the default model.

416. efflux of AM1AL-cyclosporine into bile (MAR12485)
   ATP [cytosol] + H2O [cytosol] + AM1AL (cyclosporine) [cytosol] -> ADP [cytosol] + H+ [cytosol] + Pi [cytosol] + AM1AL (cyclosporine) [extracellular]
   Evidence: PMID 1788988, 8361996, 8595701, 3276417 Closed in the default model.

417. efflux of AM1AL (cyclosporine) into portal blood (MAR12486)
   AM1AL (cyclosporine) [cytosol] -> AM1AL (cyclosporine) [extracellular]
   Evidence: PMID 8849485, 1389941, 8361996, 8595701 Closed in the default model.

418. AM1ALCSitr (MAR12931)
   AM1AL (cyclosporine) [cytosol] -> AM1AL (cyclosporine) [endoplasmic reticulum] Closed in the default model.

419. demethylation of AM1c9 to AM1c4N9 in hepatocytes (alternative mechanism) (MAR12487)
   H+ + SAH + AM1c9 (cyclosporine) -> SAM + AM1c4N9 (cyclosporine)  (cytosol)
   Evidence: PMID 8595701, 8361996 Closed in the default model.

420. efflux of AM1c4N9-cyclosporine into bile (MAR12488)
   ATP [cytosol] + H2O [cytosol] + AM1c4N9 (cyclosporine) [cytosol] -> ADP [cytosol] + H+ [cytosol] + Pi [cytosol] + AM1c4N9 (cyclosporine) [extracellular]
   Evidence: PMID 1788988, 8361996, 8595701, 3276417 Closed in the default model.

421. oxidation of AM1c to AM1c9 in hepatocytes (alternative mechanism) (MAR12489)
   H+ + NADPH + O2 + AM1c (cyclosporine) -> H2O + NADP+ + AM1c9 (cyclosporine)  (endoplasmic reticulum)
   Evidence: PMID 8595701, 8361996 Closed in the default model.